One subsystem of testpFBAData (opencobra/cobratoolbox), a genome-scale metabolic model of Escherichia coli str. K-12 substr. MG1655: 14 reactions and 11 genes.

reaction | equation | compartment | EC | gene rule | PMID
Glucose 6-phosphate dehydrogenase | D-Glucose 6-phosphate [cytosol] + NADP+ [cytosol] -> 6-phospho-D-glucono-1,5-lactone [cytosol] + H+ [cytosol] + NADPH [cytosol] + fluxMeasure | several | 1.1.1.363, 1.1.1.49 | zwf | -
Glucose 6-phosphate dehydrogenase | 6-phospho-D-glucono-1,5-lactone [cytosol] + H+ [cytosol] + NADPH [cytosol] -> D-Glucose 6-phosphate [cytosol] + NADP+ [cytosol] + fluxMeasure | several | 1.1.1.363, 1.1.1.49 | zwf | -
6-phosphogluconolactonase | 6-phospho-D-glucono-1,5-lactone [cytosol] + H2O [cytosol] -> 6-Phospho-D-gluconate [cytosol] + H+ [cytosol] + fluxMeasure | several | 3.1.1.31 | pgl | -
Phosphogluconate dehydrogenase | 6-Phospho-D-gluconate [cytosol] + NADP+ [cytosol] -> CO2 [cytosol] + NADPH [cytosol] + ru5p-D [cytosol] + fluxMeasure | several | 1.1.1.351, 1.1.1.44 | gnd | -
Ribulose 5-phosphate 3-epimerase | ru5p-D [cytosol] -> xu5p-D [cytosol] + fluxMeasure | several | 5.1.3.1 | rpe or sgcE | -
Ribulose 5-phosphate 3-epimerase | xu5p-D [cytosol] -> ru5p-D [cytosol] + fluxMeasure | several | 5.1.3.1 | rpe or sgcE | -
Ribose-5-phosphate isomerase | ru5p-D [cytosol] -> Alpha-D-Ribose 5-phosphate [cytosol] + fluxMeasure | several | 5.3.1.6 | rpiA or rpiB | -
Ribose-5-phosphate isomerase | Alpha-D-Ribose 5-phosphate [cytosol] -> ru5p-D [cytosol] + fluxMeasure | several | 5.3.1.6 | rpiA or rpiB | -
Transketolase | Alpha-D-Ribose 5-phosphate [cytosol] + xu5p-D [cytosol] -> Glyceraldehyde 3-phosphate [cytosol] + Sedoheptulose 7-phosphate [cytosol] + fluxMeasure | several | 2.2.1.1 | tktA or tktB | -
Transaldolase | Glyceraldehyde 3-phosphate [cytosol] + Sedoheptulose 7-phosphate [cytosol] -> D-Erythrose 4-phosphate [cytosol] + D-Fructose 6-phosphate [cytosol] + fluxMeasure | several | 2.2.1.2 | talA or talB | -
Transaldolase | D-Erythrose 4-phosphate [cytosol] + D-Fructose 6-phosphate [cytosol] -> Glyceraldehyde 3-phosphate [cytosol] + Sedoheptulose 7-phosphate [cytosol] + fluxMeasure | several | 2.2.1.2 | talA or talB | -
Transketolase | Glyceraldehyde 3-phosphate [cytosol] + Sedoheptulose 7-phosphate [cytosol] -> Alpha-D-Ribose 5-phosphate [cytosol] + xu5p-D [cytosol] + fluxMeasure | several | 2.2.1.1 | tktA or tktB | -
Transketolase | D-Erythrose 4-phosphate [cytosol] + xu5p-D [cytosol] -> D-Fructose 6-phosphate [cytosol] + Glyceraldehyde 3-phosphate [cytosol] + fluxMeasure | several | 2.2.1.1 | tktA or tktB | -
Transketolase | D-Fructose 6-phosphate [cytosol] + Glyceraldehyde 3-phosphate [cytosol] -> D-Erythrose 4-phosphate [cytosol] + xu5p-D [cytosol] + fluxMeasure | several | 2.2.1.1 | tktA or tktB | -

Subsystem: Pentose Phosphate Pathway